Path2Models BMID000000141062: Pantothenate and CoA biosynthesis
Organism: Klebsiella pneumoniae subsp. pneumoniae (strain HS11286)
20 reactions and 24 genes.
The model assigns no subsystems; reactions are grouped by the KEGG pathway of their KEGG reaction, so a group may be only a fragment of its pathway. Arrows are two-way because the pipeline did not curate directions.

1. pyruvate:pyruvate acetaldehydetransferase (decarboxylating), EC 2.2.1.6, 4.1.3.18
   H(+) + 2 pyruvate <=> CO(2) + 2-acetyllactate  (intracellular)
   Genes: KPHS_01140 or KPHS_01150 or KPHS_07980 or KPHS_07990 or KPHS_30400 or KPHS_41600 or KPHS_52440 or KPHS_52450
   KEGG R00006, R00226

2. 2,3-Dihydroxy-3-methylbutanoate:NADP+ oxidoreductase (isomerizing), EC 1.1.1.86
   H(+) + 2-acetyllactate + NADPH <=> NADP(+) + 2,3-dihydroxy-3-methylbutanoate  (intracellular)
   Genes: KPHS_01200
   KEGG R03051, R04439

3. 2,3-Dihydroxy-3-methylbutanoate hydro-lyase, EC 4.2.1.9
   2,3-dihydroxy-3-methylbutanoate <=> H2O + 3-methyl-2-oxobutanoate  (intracellular)
   Genes: KPHS_01170
   KEGG R01209, R04441

4. L-Valine:2-oxoglutarate aminotransferase, EC 2.6.1.42, 2.6.1.6
   3-methyl-2-oxobutanoate + L-glutamate <=> L-valine zwitterion + 2-oxoglutarate  (intracellular)
   Genes: KPHS_01160 or KPHS_37480 or KPHS_50950
   KEGG R01214

5. 5,10-Methylenetetrahydrofolate:3-methyl-2-oxobutanoate hydroxymethyltransferase, EC 2.1.2.11
   (6R)-5,10-methylenetetrahydrofolate + H2O + 3-methyl-2-oxobutanoate <=> (6S)-5,6,7,8-tetrahydrofolate + 2-dehydropantoate  (intracellular)
   Genes: KPHS_08680
   KEGG R01226

6. (R)-Pantoate:NADP+ 2-oxidoreductase, EC 1.1.1.169
   H(+) + NADPH + 2-dehydropantoate <=> NADP(+) + (R)-pantoate  (intracellular)
   Genes: KPHS_11180 or KPHS_23650
   KEGG R02472

7. (R)-Pantoate:beta-alanine ligase (AMP-forming), EC 6.3.2.1
   H(+) + diphosphate(3-) + AMP + (R)-pantothenate <=> beta-alanine zwitterion + ATP + (R)-pantoate  (intracellular)
   Genes: KPHS_08670
   KEGG R02473

8. L-aspartate 1-carboxy-lyase (beta-alanine-forming), EC 4.1.1.11, 4.1.1.15
   H(+) + L-aspartate(1-) <=> CO(2) + beta-alanine zwitterion  (intracellular)
   Genes: KPHS_08660
   KEGG R00489

9. Pantothenate amidohydrolase, EC 3.5.1.22
   H2O + (R)-pantothenate <=> beta-alanine zwitterion + (R)-pantoate  (intracellular)
   Genes: KPHS_08670
   KEGG R02474

10. N-[(R)-4'-Phosphopantothenoyl]-L-cysteine carboxy-lyase, EC 4.1.1.36
   H(+) + N-[(R)-4-phosphonatopantothenoyl]-L-cysteinate <=> CO(2) + D-pantetheine 4'-phosphate  (intracellular)
   Genes: KPHS_51420
   KEGG R03269

11. [Acyl-carrier-protein] 4'-pantetheine-phosphohydrolase, EC 3.1.4.14
   H2O + holo-[acyl-carrier protein] <=> apo-[acyl-carrier protein] + D-pantetheine 4'-phosphate  (intracellular)
   Genes: KPHS_10940
   KEGG R01623

12. CoA:apo-[acyl-carrier-protein] pantetheinephosphotransferase, EC 2.7.8.-, 2.7.8.7
   CoA + apo-[acyl-carrier protein] <=> adenosine 3',5'-bisphosphate + holo-[acyl-carrier protein]  (intracellular)
   Genes: KPHS_39590
   KEGG R01625

13. ATP:pantothenate 4'-phosphotransferase, EC 2.7.1.33, 2.7.1.34
   H(+) + D-pantetheine 4'-phosphate + ADP <=> pantetheine + ATP  (intracellular)
   Genes: KPHS_01930
   KEGG R02971

14. ATP:pantetheine-4'-phosphate adenylyltransferase, EC 2.7.7.3
   H(+) + ATP + D-pantetheine 4'-phosphate <=> diphosphate(3-) + 3'-dephospho-CoA(2-)  (intracellular)
   Genes: KPHS_51370
   KEGG R03035

15. ATP:dephospho-CoA 3'-phosphotransferase, EC 2.7.1.24
   H(+) + CoA + ADP <=> ATP + 3'-dephospho-CoA(2-)  (intracellular)
   Genes: KPHS_08240
   KEGG R00130

16. Dephospho-CoA nucleotidohydrolase, EC 3.6.1.9
   H2O + 3'-dephospho-CoA(2-) <=> 2 H(+) + AMP + D-pantetheine 4'-phosphate  (intracellular)
   Genes: KPHS_51370
   KEGG R03036

17. (R)-4'-Phosphopantothenate:L-cysteine ligase, EC 6.3.2.5
   H(+) + diphosphate(3-) + AMP + N-[(R)-4-phosphonatopantothenoyl]-L-cysteinate <=> ATP + (R)-4'-phosphopantothenate + L-cysteine zwitterion  (intracellular)
   Genes: KPHS_51420
   KEGG R04230

18. (R)-4'-Phosphopantothenate:L-cysteine ligase, EC 6.3.2.5
   (R)-4'-phosphopantothenate + L-cysteine zwitterion + CTP(3-) <=> H(+) + diphosphate(3-) + CMP + N-[(R)-4-phosphonatopantothenoyl]-L-cysteinate  (intracellular)
   Genes: KPHS_51420
   KEGG R04231

19. ATP:pantothenate 4'-phosphotransferase, EC 2.7.1.33
   H(+) + N-[(R)-4-phosphonatopantothenoyl]-L-cysteinate + ADP <=> ATP + N-[(R)-pantothenoyl]-L-cysteinate  (intracellular)
   Genes: KPHS_01930
   KEGG R04391

20. ATP:pantothenate 4'-phosphotransferase, EC 2.7.1.33
   H(+) + (R)-4'-phosphopantothenate + ADP <=> ATP + (R)-pantothenate  (intracellular)
   Genes: KPHS_01930
   KEGG R03018